One subsystem of iCN718 strain model 470.1865, a genome-scale metabolic model of Acinetobacter baumannii strain 470.1865: 41 reactions and 27 genes.

- AMP C10H12N5O7P + H2O => Adenosine + Phosphate in the cytosol. 5'-nucleotidase (AMP) (EC 3.1.3.5), encoded by ABAYE1047 or ABAYE1886.
- Adenosine + H2O + H+ => Inosine + Ammonium in the cytosol. Adenosine deaminase (EC 3.5.4.4), encoded by ABAYE2601 or ABAYE3101.
- DAMP C10H12N5O6P + H2O <=> Deoxyadenosine + Phosphate in the cytosol. 5'-nucleotidase (dAMP) (EC 3.1.3.5, 3.1.3.89), encoded by ABAYE1047 or ABAYE1886.
- Deoxyadenosine + H2O + H+ <=> Deoxyinosine + Ammonium in the cytosol. Deoxyadenosine deaminase (EC 3.5.4.4), encoded by ABAYE2601 or ABAYE3101.
- ATP C10H12N5O13P3 + IDP C10H11N4O11P2 <=> ADP C10H12N5O10P2 + ITP C10H11N4O14P3 in the cytosol. Nucleoside diphosphate kinase  ATPIDP (EC 2.7.4.6), encoded by ABAYE3267.
- H2O + ITP C10H11N4O14P3 => H+ + IMP + Diphosphate in the cytosol. Nucleoside triphosphate pyrophosphorylase (itp) (EC 3.6.1.-, 3.6.1.8, 3.6.1.9), encoded by ABAYE3179.
- H2O + IMP => Inosine + Phosphate in the cytosol. 5'-nucleotidase (IMP) (EC 3.1.3.5, 3.1.3.99), encoded by ABAYE1047 or ABAYE1886.
- ATP C10H12N5O13P3 + DIDP; 2'-deoxyinosine-5'-diphosphate(3-) <=> ADP C10H12N5O10P2 + DITP(4-) in the cytosol. Nucleoside-diphosphate kinase (ATP dIDP) (EC 2.7.4.6), encoded by ABAYE3267.
- DITP(4-) + H2O => DIMP C10H12N4O7P + H+ + Diphosphate in the cytosol. Nucleoside triphosphate pyrophosphorylase (ditp) (EC 3.6.1.-, 3.6.1.66), encoded by ABAYE3179.
- ATP C10H12N5O13P3 + GTP C10H12N5O14P3 => AMP C10H12N5O7P + Guanosine 3'-diphosphate 5'-triphosphate + H+ in the cytosol. GTP diphosphokinase (EC 2.7.6.5), encoded by ABAYE3181.
- H2O + Guanosine 3',5'-bis(diphosphate) <=> GDP C10H12N5O11P2 + Diphosphate in the cytosol. Guanosine-3',5'-bis(diphosphate) 3'-diphosphatase (EC 3.1.7.2), encoded by ABAYE0310.
- AMP C10H12N5O7P + ATP C10H12N5O13P3 <=> 2 ADP C10H12N5O10P2 in the cytosol. Adenylate kinase (EC 2.7.4.3), encoded by ABAYE2767.
- ADP C10H12N5O10P2 + Reduced thioredoxin => DADP C10H12N5O9P2 + H2O + Oxidized thioredoxin in the cytosol. Ribonucleoside-diphosphate reductase (ADP) (EC 1.17.4.1), encoded by ABAYE3065 and ABAYE3067.
- ATP C10H12N5O13P3 + DADP C10H12N5O9P2 <=> ADP C10H12N5O10P2 + DATP C10H12N5O12P3 in the cytosol. Nucleoside-diphosphate kinase (ATP:dADP) (EC 2.7.4.6), encoded by ABAYE3267.
- DATP C10H12N5O12P3 + GMP C10H12N5O8P <=> DADP C10H12N5O9P2 + GDP C10H12N5O11P2 in the cytosol. Guanylate kinase  GMPdATP (EC 2.7.4.8), encoded by ABAYE0312.
- ATP C10H12N5O13P3 + DAMP C10H12N5O6P <=> ADP C10H12N5O10P2 + DADP C10H12N5O9P2 in the cytosol. Deoxyadenylate kinase (EC 2.7.4.11, 2.7.4.13, 2.7.4.3), encoded by ABAYE2767.
- ATP C10H12N5O13P3 + GDP C10H12N5O11P2 <=> ADP C10H12N5O10P2 + GTP C10H12N5O14P3 in the cytosol. Nucleoside-diphosphate kinase (ATP:GDP) (EC 2.7.4.6), encoded by ABAYE3267.
- GDP C10H12N5O11P2 + Reduced thioredoxin => DGDP C10H12N5O10P2 + H2O + Oxidized thioredoxin in the cytosol. Ribonucleoside-diphosphate reductase (GDP) (EC 1.17.4.1), encoded by ABAYE3065 and ABAYE3067.
- ATP C10H12N5O13P3 + DGMP C10H12N5O7P <=> ADP C10H12N5O10P2 + DGDP C10H12N5O10P2 in the cytosol. Deoxyguanylate kinase (dGMP:ATP) (EC 2.7.4.12, 2.7.4.13, 2.7.4.8), encoded by ABAYE0312.
- ATP C10H12N5O13P3 + DGDP C10H12N5O10P2 <=> ADP C10H12N5O10P2 + DGTP C10H12N5O13P3 in the cytosol. Nucleoside-diphosphate kinase (ATP:dGDP) (EC 2.7.4.6), encoded by ABAYE3267.
- DGTP C10H12N5O13P3 + H2O => Deoxyguanosine + Inorganic triphosphate in the cytosol. Nucleoside triphosphate tripolyhydrolase (EC 3.1.5.1), encoded by ABAYE0911.
- DGMP C10H12N5O7P + H2O <=> Deoxyguanosine + Phosphate in the cytosol. 5'-nucleotidase (dGMP) (EC 3.1.3.5, 3.1.3.89), encoded by ABAYE1047 or ABAYE1886.
- DGTP C10H12N5O13P3 + H2O => DGMP C10H12N5O7P + H+ + Diphosphate in the cytosol. Nucleoside triphosphate pyrophosphorylase (dgtp) (EC 3.6.1.-, 3.6.1.19, 3.6.1.9), encoded by ABAYE3179.
- ADPribose C15H21N5O14P2 + H2O => AMP C10H12N5O7P + 2 H+ + Alpha-D-Ribose 5-phosphate in the cytosol. ADPribose diphosphatase (EC 3.6.1.13), encoded by ABAYE3519.
- ATP C10H12N5O13P3 + Alpha-D-Ribose 5-phosphate <=> AMP C10H12N5O7P + H+ + 5-Phospho-alpha-D-ribose 1-diphosphate in the cytosol. Phosphoribosylpyrophosphate synthetase (EC 2.7.6.1), encoded by ABAYE1789 or ABAYE2981.
- Hypoxanthine + 5-Phospho-alpha-D-ribose 1-diphosphate => IMP + Diphosphate in the cytosol. Hypoxanthine phosphoribosyltransferase (Hypoxanthine) (EC 2.4.2.8), encoded by ABAYE3887.
- 5-Phospho-alpha-D-ribose 1-diphosphate + Xanthine => Diphosphate + Xanthosine 5'-phosphate in the cytosol. Xanthine phosphoribosyltransferase (EC 2.4.2.22, 2.4.2.8), encoded by ABAYE3887.
- H2O + Xanthosine 5'-phosphate => Phosphate + Xanthosine in the cytosol. 5'-nucleotidase (XMP) (EC 3.1.3.5), encoded by ABAYE1047 or ABAYE1886.
- Adenine + 5-Phospho-alpha-D-ribose 1-diphosphate <=> AMP C10H12N5O7P + Diphosphate in the cytosol. Adenine phosphoribosyltransferase (EC 2.4.2.7, 2.4.2.8), encoded by ABAYE3887.
- P1,P4-Bis(5'-adenosyl) tetraphosphate + H2O => 2 ADP C10H12N5O10P2 + 2 H+ in the cytosol. Ap4A hydrolase (EC 3.6.1.41), encoded by ABAYE0491.
- H2O + Hypoxanthine + NAD+ <=> H+ + NADH + Xanthine in the cytosol. Hypoxanthine dehydrogenase (EC 1.17.1.4), encoded by ABAYE1114 and ABAYE1115.
- H2O + NAD+ + Xanthine <=> H+ + NADH + Urate C5H4N4O3 in the cytosol. Xanthine dehydrogenase (EC 1.17.1.4), encoded by ABAYE1114 and ABAYE1115.
- Guanine + H2O + H+ <=> Ammonium + Xanthine in the cytosol. Guanine deaminase (EC 3.5.4.3), encoded by ABAYE2396 or ABAYE3885.
- Guanosine 3,5-bis(diphosphate) + H+ + Phosphate => Guanosine 3'-diphosphate 5'-triphosphate + H2O in the cytosol. Polyphosphate phosphohydrolase, encoded by ABAYE3154.
- GTP C10H12N5O14P3 + H2O => GMP C10H12N5O8P + H+ + Diphosphate in the cytosol. Nucleoside triphosphate pyrophosphorylase (gtp) (EC 3.6.1.-, 3.6.1.8, 3.6.1.9), encoded by ABAYE3179.
- GMP C10H12N5O8P + H2O => Guanosine + Phosphate in the cytosol. 5'-nucleotidase (GMP) (EC 3.1.3.5), encoded by ABAYE1047 or ABAYE1886.
- H2O + XTP => H+ + Diphosphate + Xanthosine 5'-phosphate in the cytosol. Nucleoside triphosphate pyrophosphorylase (xtp) (EC 3.6.1.-, 3.6.1.66), encoded by ABAYE3179.
- 5-amino-1-(5-phospho-D-ribosyl)imidazole + CO2 <=> 5-amino-1-(5-phospho-D-ribosyl)imidazole-4-carboxylate + H+ in the cytosol. Phosphoribosylaminoimidazole carboxylase (EC 4.1.1.21), encoded by ABAYE1027.
- ATP C10H12N5O13P3 => ADP C10H12N5O10P2 + Phosphate in the cytosol. ATPB, encoded by ABAYE3296.
- Allantoate + H2O + H+ <=> (-)-Ureidoglycolate + Urea CH4N2O in the cytosol. ATAH_1, encoded by ABAYE2292.
- H2O + 2 H+ + (-)-Ureidoglycolate => CO2 + Glyoxylate + 2 Ammonium in the cytosol. Ureidoglycolate hydrolase (EC 3.5.1.116, 3.5.3.19), encoded by ABAYE0127.

Genes: ABAYE1789, ABAYE2981, ABAYE2601, ABAYE3101, ABAYE1047, ABAYE1886, ABAYE0312, ABAYE3267, ABAYE3887, ABAYE0911, ABAYE3181, ABAYE0310, ABAYE2767, ABAYE3065, ABAYE3067, ABAYE3519, ABAYE0491, ABAYE1114, ABAYE1115, ABAYE0127, ABAYE2396, ABAYE3885, ABAYE3154, ABAYE3179, ABAYE1027, ABAYE3296, ABAYE2292

Subsystem: Purine metabolism